AGORA2 Helicobacter pylori 83: Citric acid cycle
Organism: Helicobacter pylori 83
17 reactions and 17 genes.
Reactions are grouped by the subsystem they have in other AGORA2 strains.

reaction | equation | compartment | EC | gene rule | PMID
ACONTa: aconitase (half-reaction A, Citrate hydro-lyase) | Citrate <-> cis-Aconitate + H2O | cytoplasm | 4.2.1.3 | HMPREF0462_RS03055 | -
ACONTb: aconitase (half-reaction B, Isocitrate hydro-lyase) | cis-Aconitate + H2O <-> Isocitrate | cytoplasm | 4.2.1.3 | HMPREF0462_RS03055 | -
ICDHy: Isocitrate Dehydrogenase (NADP) | Isocitrate + NADP+ -> 2-Oxoglutarate + CO2 + NADPH | cytoplasm | 1.1.1.42 | 585538.3.1409_7.peg | -
OOR2r: 2-oxoglutarate synthase (rev) | CO2 + Reduced ferredoxin + Succinyl-CoA <-> 2-Oxoglutarate + CoA + Oxidized ferredoxin + H+ | cytoplasm | 1.2.7.3 | 585538.3.846_17.peg or 585538.3.847_15.peg or 585538.3.848_14.peg or 585538.3.849_16.peg | -
OAASr: Oxaloacetate synthase, reversible | Citrate + CoA + H+ <-> Acetyl-CoA + H2O + Oxaloacetate | cytoplasm | 2.3.3.1, 2.3.3.3, 4.1.3.7 | 585538.3.1410.peg | -
MALFADO: (S)-Malate:FAD oxidoreductase | FAD + L-malate <-> FADH2 + Oxaloacetate | cytoplasm | 1.1.5.4 | HMPREF0462_RS00660 or WP_000061380.1 | -
OAACLi: ITP oxaloacetate carboxy lyase adding ITP phosphoenolpyruvate forming, irreversible | ITP(3-) + Oxaloacetate -> CO2 + IDP(3-) + Phosphoenolpyruvate | cytoplasm | - | HMPREF0462_RS02740 | -
SUCD4: succinate dehyrdogenase | FADH2 + Ubiquinone-8 <-> FAD + Ubiquinol-8 | cytoplasm | 1.3.99.1 | HMPREF0462_RS01180 and HMPREF0462_RS01185 | -
FRD2: fumarate reductase | Fumarate + Menaquinol 8 -> Menaquinone 8 + Succinate | cytoplasm | 1.3.99.1 | 585538.3.256_25.peg | -
MDH3: Malate dehydrogenase (menaquinone 8 as acceptor) | L-malate + Menaquinone 8 -> Menaquinol 8 + Oxaloacetate | cytoplasm | 1.1.5.4 | 585538.3.145_40.peg | -
SUCDimq: succinate dehydrogenase (irreversible) (menaquinone8) | Menaquinone 8 + Succinate -> Fumarate + Menaquinol 8 | cytoplasm | - | 585538.3.255_27.peg | -
FRD3: fumarate reductase | 2-Demethylmenaquinol 8 + Fumarate -> 2-Demethylmenaquinone 8 + Succinate | cytoplasm | 1.3.99.1 | 585538.3.256_25.peg | -
SUCD1i: succinate dehydrogenase | FAD + Succinate -> FADH2 + Fumarate | cytoplasm | - | (HMPREF0462_RS01180 and HMPREF0462_RS01185 and unknown gene) or WP_000705938.1 | -
FRD7: fumarate reductase | Fumarate + Ubiquinol-8 -> Ubiquinone-8 + Succinate | cytoplasm | 1.3.99.1 | - | -
SUCDi: succinate dehydrogenase (irreversible) | Ubiquinone-8 + Succinate -> Fumarate + Ubiquinol-8 | cytoplasm | 1.3.5.2 | 585538.3.255_27.peg | -
FUM: Fumarase | Fumarate + H2O <-> L-malate | cytoplasm | 4.2.1.2 | 585538.3.1369_36.peg | -
MDH2: Malate dehydrogenase (ubiquinone 8 as acceptor) | L-malate + Ubiquinone-8 -> Oxaloacetate + Ubiquinol-8 | cytoplasm | 1.1.5.4 | 585538.3.145_40.peg | -

Genes: HMPREF0462_RS03055, 585538.3.256_25.peg, 585538.3.1369_36.peg, 585538.3.1409_7.peg, HMPREF0462_RS00660, WP_000061380.1, 585538.3.145_40.peg, HMPREF0462_RS02740, 585538.3.1410.peg, 585538.3.846_17.peg, 585538.3.847_15.peg, 585538.3.848_14.peg, 585538.3.849_16.peg, HMPREF0462_RS01180, HMPREF0462_RS01185, WP_000705938.1, 585538.3.255_27.peg